One subsystem of SRR9275007.asm1 (Gibbons-Lab/2021_microbiome_course_data), a genome-scale metabolic model of an organism or community that the file does not name: 66 reactions and 12 genes.
The model file names no subsystems; reactions are grouped by the subsystem or pathway that their identifiers have in BiGG, VMH, KEGG or MetaCyc, so a group may be only a fragment of its pathway.

1. 3 hydroxyacyl CoA dehydratase  3 hydroxyheptanoyl CoA
   H2O + Hep 2 enoyl CoA <-> 3 Hydroxyheptanoyl CoA  (cytosol)
   Genes: k141_37_71

2. 3 hydroxyacyl CoA dehydrogenase   3 oxoheptaryl CoA
   3 Hydroxyheptanoyl CoA + NAD+ -> 3 oxoheptanoyl CoA + H+ + NADH  (cytosol)
   Genes: k141_37_71

3. 3 hydroxyacyl CoA dehydratase  3 hydroxynonanoyl CoA
   H2O + Nona 2 enoyl CoA <-> 3 Hydroxynonanoyl CoA  (cytosol)
   Genes: k141_37_71

4. 3 hydroxyacyl CoA dehydrogenase  3 oxononaryl CoA
   3 Hydroxynonanoyl CoA + NAD+ -> 3 Oxononanoyl CoA + H+ + NADH  (cytosol)
   Genes: k141_37_71

5. 3 hydroxyacyl CoA dehydratase  3 hydroxyphenyldecanoyl CoA
   H2O + Phenyl deca 2 enoyl CoA <-> 3 Hydroxyphenyldecanoyl CoA  (cytosol)
   Genes: k141_37_71

6. 3 hydroxyacyl CoA dehydrogenase  3 oxophenydecanoyl CoA
   3 Hydroxyphenyldecanoyl CoA + NAD+ -> 3 Oxophenyldecanoyl CoA + H+ + NADH  (cytosol)
   Genes: k141_37_71

7. 3 hydroxyacyl CoA dehydratase  3 hydroxyphenylnonanoyl CoA
   H2O + Phenyl nona 2 enoyl CoA <-> 3 Hydroxyphenylnonanoyl CoA  (cytosol)
   Genes: k141_37_71

8. 3 hydroxyacyl CoA dehydrogenase  3 oxophenynonanoyl CoA
   3 Hydroxyphenylnonanoyl CoA + NAD+ -> 3 Oxophenylnonanoyl CoA + H+ + NADH  (cytosol)
   Genes: k141_37_71

9. 3 hydroxyacyl CoA dehydratase  3 hydroxyphenyloctanoyl CoA
   H2O + Phenyl octa 2 enoyl CoA <-> 3 Hydroxyphenyloctanoyl CoA  (cytosol)
   Genes: k141_37_71

10. 3 hydroxyacyl CoA dehydrogenase  3 oxophenyoctanoyl CoA
   3 Hydroxyphenyloctanoyl CoA + NAD+ -> 3 Oxophenyloctanoyl CoA + H+ + NADH  (cytosol)
   Genes: k141_37_71

11. 3 hydroxyacyl CoA dehydratase  3 hydroxyphenylheptanoyl CoA
   H2O + Phenyl hepta 2 enoyl CoA <-> 3 Hydroxyphenylheptanoyl CoA  (cytosol)
   Genes: k141_37_71

12. 3 hydroxyacyl CoA dehydrogenase  3 oxophenyheptanoyl CoA
   3 Hydroxyphenylheptanoyl CoA + NAD+ -> 3 Oxophenylheptanoyl CoA + H+ + NADH  (cytosol)
   Genes: k141_37_71

13. 3 hydroxyacyl CoA dehydratase  3 hydroxyphenylhexanoyl CoA
   H2O + Phenyl hexa 2 enoyl CoA <-> 3 Hydroxyphenylhexanoyl CoA  (cytosol)
   Genes: k141_37_71

14. 3 hydroxyacyl CoA dehydrogenase  3 oxophenyhexanoyl CoA
   3 Hydroxyphenylhexanoyl CoA + NAD+ -> 3 Oxophenylhexanoyl CoA + H+ + NADH  (cytosol)
   Genes: k141_37_71

15. 3 hydroxyacyl CoA dehydratase  3 hydroxyphenylpentanoyl CoA
   H2O + Phenyl pent 2 enoyl CoA <-> 3 Hydroxyphenylpentanoyl CoA  (cytosol)
   Genes: k141_37_71

16. 3 hydroxyacyl CoA dehydrogenase  3 oxophenypentanoyl CoA
   3 Hydroxyphenylpentanoyl CoA + NAD+ -> 3 Oxophenylpentanoyl CoA + H+ + NADH  (cytosol)
   Genes: k141_37_71

17. 3 hydroxyacyl CoA dehydratase  3 hydroxyphenylbutyryl CoA
   H2O + 4 Phenyl but 2 enoyl CoA <-> 3 Hydroxyphenylbutanoyl CoA  (cytosol)
   Genes: k141_37_71

18. 3 hydroxyacyl CoA dehydrogenase  3 oxophenybutyryl CoA
   3 Hydroxyphenylbutanoyl CoA + NAD+ -> 3 Oxophenylbutanoyl CoA + H+ + NADH  (cytosol)
   Genes: k141_37_71

19. 3 hydroxyacyl CoA dehydratase  3 hydroxy 6 acetylthiohexanoyl CoA
   6 acetylthiohex 2 enoyl CoA + H2O <-> 3 Hydroxy 6 acetylthiohexanoyl CoA  (cytosol)
   Genes: k141_37_71

20. 3 hydroxyacyl CoA dehydrogenase  3 oxo 6acetylthiohexanoyl CoA
   3 Hydroxy 6 acetylthiohexanoyl CoA + NAD+ -> 3 Oxo 6 acetylthiohexanoyl CoA + H+ + NADH  (cytosol)
   Genes: k141_37_71

21. 3 hydroxyacyl CoA dehydratase  3 hydroxy  7Z  tetradecenyl CoA
   S 3 hydroxy 7Z tetradecenyl CoA <-> H2O + Trans cis tetradeca 2 7 dienoyl CoA  (cytosol)
   Genes: k141_37_71

22. Acyl CoA dehydrogenase  cis tetradec 7 enoyl CoA
   FAD + Tetradecenoyl-CoA (n-C14:1CoA) <-> FADH2 + Trans cis tetradeca 2 7 dienoyl CoA  (cytosol)

23. 3 hydroxyacyl CoA dehydratase  3 hydroxy  5Z  dodedecenyl CoA
   S 3 hydroxy 5Z dodedecenyl CoA <-> Trans cis dodedeca 2 5 dienoyl CoA + H2O  (cytosol)
   Genes: k141_37_71

24. Acyl CoA dehydrogenase  cis dodedec 5 enoyl CoA  C121d5
   Cis dodedec 5 enoyl CoA + FAD + H+ <-> Trans cis dodedeca 2 5 dienoyl CoA + FADH2  (cytosol)

25. 3 hydroxyacyl CoA dehydratase  3 hydroxy  5Z  tetradecenyl CoA
   3-hydroxy-(5Z)-dodecenoyl-CoA <-> H2O + Trans cis tetradeca 2 5 dienoyl CoA  (cytosol)
   Genes: k141_37_71

26. 3 hydroxyacyl CoA dehydratase  3 hydroxy  5Z 8Z  tetradec dienyl CoA
   S 3 hydroxy 5Z 8Z tetradecedienyl CoA <-> H2O + Trans cis cis tetradec 2 5 8 trienoyl CoA  (cytosol)
   Genes: k141_37_71

27. 3 hydroxyacyl CoA dehydratase  3 hydroxy  6Z  dodedecenyl CoA
   S 3 hydroxy 6Z dodedecenyl CoA <-> Trans cis dodedec 2 6 dienoyl CoA + H2O  (cytosol)
   Genes: k141_37_71

28. 3 hydroxyacyl CoA dehydratase  3 hydroxy  4Z  decenyl CoA
   3 Hydroxy 4Z decenoyl CoA <-> 2 trans 4 cis decadienoyl CoA + H2O  (cytosol)
   Genes: k141_37_71

29. 2 4 dienoyl CoA reductase
   2 trans 4 cis decadienoyl CoA + H+ + NADPH -> Trans-Dec-2-enoyl-CoA + NADP+  (cytosol)
   Genes: k141_47_106

30. Acyl CoA dehydrogenase  4 cis decenoyl CoA
   4 cis decenoyl CoA + FAD + 2 H+ <-> 2 trans 4 cis decadienoyl CoA + FADH2  (cytosol)

31. Linoleoyl-CoA hydrolase (18:2(9Z,12Z)), EC 3.1.2.2
   H2O + Linoleic coenzyme A -> CoA + H+ + Linoleic acid (all cis C18:2) n-6  (cytosol)
   Genes: k141_32_166

32. Fatty acid  CoA ligase  tetradecenoate, EC 6.2.1.3
   ATP + CoA + Tetradecenoate (n-C14:1) -> AMP + Diphosphate + Tetradecenoyl-CoA (n-C14:1CoA)  (cytosol)
   Genes: k141_27_15 or k141_29_21 or k141_47_82 or k141_51_55 or k141_62_19

33. Fatty acid  CoA ligase  hexanoate
   ATP + CoA + Hexanoate (n-C6:0) -> AMP + Hexanoyl-CoA (n-C6:0CoA) + Diphosphate  (cytosol)

34. 3 hydroxyacyl CoA dehydrogenase  3 oxo  7Z  tetradecenyl CoA
   S 3 hydroxy 7Z tetradecenyl CoA + NAD+ -> 3 oxo 7Z tetradecenyl CoA + H+ + NADH  (cytosol)
   Genes: k141_37_71

35. Acetyl CoA C acyltransferase  cis dodedec 5 enoyl CoA  C121d5
   3 oxo 7Z tetradecenyl CoA + CoA -> Acetyl-CoA + Cis dodedec 5 enoyl CoA  (cytosol)

36. Fatty acid synthase  n C80   lumped reaction, EC 2.3.1.85
   Acetyl-CoA + 8 H+ + 3 Malonyl CoA + 6 NADPH -> 3 CO2 + 4 CoA + 2 H2O + 6 NADP+ + Octanoate (n-C8:0)  (cytosol)
   Genes: k141_32_9 or (k141_15_41 and k141_32_9)

37. Fatty acid synthase  n C100, EC 2.3.1.85
   3 H+ + Malonyl CoA + 2 NADPH + Octanoate (n-C8:0) -> CO2 + CoA + Decanoate (n-C10:0) + H2O + 2 NADP+  (cytosol)
   Genes: k141_32_9 or (k141_15_41 and k141_32_9)

38. Fatty acid synthase  n C120, EC 2.3.1.85
   Decanoate (n-C10:0) + 3 H+ + Malonyl CoA + 2 NADPH -> CO2 + CoA + Dodecanoate (n-C12:0) + H2O + 2 NADP+  (cytosol)
   Genes: k141_32_9 or (k141_15_41 and k141_32_9)

39. Fatty acid synthase  n C140, EC 2.3.1.85
   Dodecanoate (n-C12:0) + 3 H+ + Malonyl CoA + 2 NADPH -> CO2 + CoA + H2O + 2 NADP+ + Tetradecanoate (n-C14:0)  (cytosol)
   Genes: k141_32_9 or (k141_15_41 and k141_32_9)

40. Fatty acid oxidation (tetradecanoate)
   ATP + 7 CoA + 6 FAD + 6 H2O + 6 NAD+ + Tetradecanoate (n-C14:0) -> 7 Acetyl-CoA + AMP + 6 FADH2 + 6 H+ + 6 NADH + Diphosphate  (cytosol)
   Genes: k141_37_71

41. Fatty acid synthase  n C160, EC 2.3.1.85
   3 H+ + Malonyl CoA + 2 NADPH + Tetradecanoate (n-C14:0) -> CO2 + CoA + H2O + Hexadecanoate (n-C16:0) + 2 NADP+  (cytosol)
   Genes: k141_32_9 or (k141_15_41 and k141_32_9)

42. Fatty acid oxidation (n-C16:0)
   ATP + 8 CoA + 7 FAD + 7 H2O + Hexadecanoate (n-C16:0) + 7 NAD+ -> 8 Acetyl-CoA + AMP + 7 FADH2 + 7 H+ + 7 NADH + Diphosphate  (cytosol)
   Genes: k141_37_71

43. Fatty acid synthase  n C180, EC 2.3.1.85
   3 H+ + Hexadecanoate (n-C16:0) + Malonyl CoA + 2 NADPH -> CO2 + CoA + H2O + 2 NADP+ + Octadecanoate (n-C18:0)  (cytosol)
   Genes: k141_32_9 or (k141_15_41 and k141_32_9)

44. Fatty acid oxidation (octadecanoate)
   ATP + 9 CoA + 8 FAD + 8 H2O + 8 NAD+ + Octadecanoate (n-C18:0) -> 9 Acetyl-CoA + AMP + 8 FADH2 + 8 H+ + 8 NADH + Diphosphate  (cytosol)
   Genes: k141_37_71

45. Fatty acid synthase  n C181
   4 H+ + Hexadecanoate (n-C16:0) + Malonyl CoA + 3 NADPH + O2 -> CO2 + CoA + 3 H2O + 3 NADP+ + Octadecenoate (n-C18:1)  (cytosol)
   Genes: k141_15_41 and k141_32_9

46. FAO10
   ATP + 9 CoA + 7 FAD + 8 H2O + 8 NAD+ + Octadecenoate (n-C18:1) -> 9 Acetyl-CoA + AMP + 7 FADH2 + 8 H+ + 8 NADH + Diphosphate  (cytosol)
   Genes: k141_37_71

47. Fatty acid synthase  n C161
   4 H+ + Malonyl CoA + 3 NADPH + O2 + Tetradecanoate (n-C14:0) -> CO2 + CoA + 3 H2O + Hexadecenoate (n-C16:1) + 3 NADP+  (cytosol)
   Genes: k141_15_41 and k141_32_9

48. FAO11
   ATP + 8 CoA + 6 FAD + 7 H2O + Hexadecenoate (n-C16:1) + 7 NAD+ -> 8 Acetyl-CoA + AMP + 6 FADH2 + 7 H+ + 7 NADH + Diphosphate  (cytosol)
   Genes: k141_37_71

49. Long-Chain-Fatty-Acid Coenzyme A Ligase
   ATP + CoA + Dodecanoate (n-C12:0) -> AMP + Dodecanoyl-CoA (n-C12:0CoA) + Diphosphate  (cytosol)
   Genes: k141_27_15 or k141_29_21 or k141_47_82 or k141_51_55 or k141_62_19

50. 3 hydroxyacyl CoA dehydrogenase  3 oxo  5Z  dodedecenyl CoA
   S 3 hydroxy 5Z dodedecenyl CoA + NAD+ -> 3 oxo 5Z dodedecenyl CoA + H+ + NADH  (cytosol)
   Genes: k141_37_71

51. Acetyl CoA C acyltransferase  cis dec 3 enoyl CoA  C101d3
   3 oxo 5Z dodedecenyl CoA + CoA -> Acetyl-CoA + 1-decanoyl-CoA  (cytosol)

52. Decenyl coa cis trans isomerization  cis dec 3 enoyl CoA
   1-decanoyl-CoA -> Trans-Dec-2-enoyl-CoA + H+  (cytosol)
   Genes: k141_37_71

53. 3 hydroxyacyl CoA dehydrogenase  3 oxo  5Z  tetradecenyl CoA
   3-hydroxy-(5Z)-dodecenoyl-CoA + NAD+ -> 3 oxo 5Z tetradecenyl CoA + H+ + NADH  (cytosol)
   Genes: k141_37_71

54. 3 hydroxyacyl CoA dehydrogenase  3 oxo  5Z 8Z  tetradec dienyl CoA
   S 3 hydroxy 5Z 8Z tetradecedienyl CoA + NAD+ -> 3 oxo 5Z 8Z tetradec dienyl CoA + H+ + NADH  (cytosol)
   Genes: k141_37_71

55. Acetyl CoA C acyltransferase  cis cis dodedec 3 6 dienoyl CoA
   3 oxo 5Z 8Z tetradec dienyl CoA + CoA -> Acetyl-CoA + Cis cis dodedec 3 6 dienoyl CoA  (cytosol)

56. Cis trans isomerization  cis trans isomerization  3Z 6Z dodec dienoyl CoA
   Cis cis dodedec 3 6 dienoyl CoA -> Trans cis dodedec 2 6 dienoyl CoA  (cytosol)
   Genes: k141_37_71

57. 3 hydroxyacyl CoA dehydrogenase  3 oxo  6Z  dodedecenyl CoA
   S 3 hydroxy 6Z dodedecenyl CoA + NAD+ -> 3 oxo 6Z dodedecenyl CoA + H+ + NADH  (cytosol)
   Genes: k141_37_71

58. Acetyl CoA C acyltransferase  4 cis decenoyl CoA
   3 oxo 6Z dodedecenyl CoA + CoA -> Acetyl-CoA + 4 cis decenoyl CoA  (cytosol)

59. 3 hydroxyacyl CoA dehydrogenase  3 oxo  4Z  decenyl CoA
   3 Hydroxy 4Z decenoyl CoA + NAD+ -> 3 oxo 4Z decenoyl CoA + H+ + NADH  (cytosol)
   Genes: k141_37_71

60. Palmitoyl Coenzyme A Hydrolase
   H2O + Vaccenyl coenzyme A -> CoA + H+ + Vaccenic acid  (cytosol)
   Genes: k141_32_166

61. Malonyl-CoA Decarboxylase cytoplasmic, EC 4.1.1.9
   H+ + Malonyl CoA -> Acetyl-CoA + CO2  (cytosol)
   Genes: k141_32_7 and k141_32_8

62. PLCD
   H2O + Phosphatidyl 1D myo inositol -> 1,2-Diacyl-sn-glycerol (dihexadecanoyl, n-C16:0) + H+ + 1D-myo-Inositol 1-phosphate  (cytosol)

63. Fatty acid CoA thioesterase  pentanoate
   H2O + Pentanoyl-CoA -> CoA + H+ + Pentanoate  (cytosol)
   Genes: k141_32_166

64. Fatty acid  CoA ligase  pentanoate
   ATP + CoA + Pentanoate -> AMP + Diphosphate + Pentanoyl-CoA  (cytosol)

65. Fatty acid CoA thioesterase  heptanoate
   H2O + Heptanoyl-COA -> CoA + H+ + Heptanoate  (cytosol)
   Genes: k141_32_166

66. Acyl-CoA synthetase (7:0)
   ATP + CoA + Heptanoate -> AMP + Heptanoyl-COA + Diphosphate  (cytosol)
   Genes: k141_27_15 or k141_62_19

Genes: k141_37_71, k141_47_106, k141_32_166, k141_27_15, k141_29_21, k141_47_82, k141_51_55, k141_62_19, k141_32_9, k141_15_41, k141_32_7, k141_32_8

Subsystem: Fatty Acid Metabolism